One subsystem of Achromobacter xylosoxidans PCF1_G1387 (cristalzucsd/Achromobacter_xylosoxidans), a genome-scale metabolic model of Achromobacter xylosoxidans: 30 reactions and 14 genes.
The model file names no subsystems; reactions are grouped by the subsystem or pathway that their identifiers have in BiGG, VMH, KEGG or MetaCyc, so a group may be only a fragment of its pathway.

1. Inosine transport via diffusion (extracellular to periplasm)
   Inosine [extracellular] <-> Inosine [periplasm]
   Genes: fig|222.276.peg.5341

2. Coprogen transport via ton system (extracellular)
   H+ [periplasm] + Coprogen [extracellular] -> H+ [cytoplasm] + Coprogen [periplasm]
   Genes: fig|222.276.peg.3194 and fig|222.276.peg.2181

3. Ferric-dicitrate transport via ton system (extracellular)
   H+ [periplasm] + Fe(III)dicitrate [extracellular] -> H+ [cytoplasm] + Fe(III)dicitrate [periplasm]
   Genes: fig|222.276.peg.3194

4. Fe-enterobactin transport via ton system (extracellular)
   Fe-enterobactin [extracellular] + H+ [periplasm] -> H+ [cytoplasm] + Fe-enterobactin [periplasm]
   Genes: fig|222.276.peg.345 and fig|222.276.peg.3194 and fig|222.276.peg.2181

5. Fatty acid (dodecanoate) transport via facilitated irreversible diffusion (extracellular to periplasm)
   Dodecanoate (n-C12:0) [extracellular] -> Dodecanoate (n-C12:0) [periplasm]
   Genes: fig|222.276.peg.5638

6. Tetradecanoate transport via facilitated irreversible diffusion (extracellular to periplasm)
   Tetradecanoate (n-C14:0) [extracellular] -> Tetradecanoate (n-C14:0) [periplasm]
   Genes: fig|222.276.peg.5638

7. Hexadecanoate transport via facilitated irreversible diffusion (extracellular to periplasm)
   Hexadecanoate (n-C16:0) [extracellular] -> Hexadecanoate (n-C16:0) [periplasm]
   Genes: fig|222.276.peg.5638

8. Octadecanoate transport via facilitated irreversible diffusion (extracellular to periplasm)
   Octadecanoate (n-C18:0) [extracellular] -> Octadecanoate (n-C18:0) [periplasm]
   Genes: fig|222.276.peg.5638

9. Octadecenoate (n-C18:1) transport via facilitated irreversible diffusion (extracellular to periplasm)
   Octadecenoate (n-C18:1) [extracellular] -> Octadecenoate (n-C18:1) [periplasm]
   Genes: fig|222.276.peg.5638

10. Copper transport out via proton antiport
   H+ [extracellular] + Cu+ [cytoplasm] -> H+ [cytoplasm] + Cu+ [extracellular]
   Genes: fig|222.276.peg.4211 and fig|222.276.peg.3712 and fig|222.276.peg.2768

11. Tetradecenoate transport via facilitated irreversible diffusion (extracellular to periplasm)
   Tetradecenoate (n-C14:1) [extracellular] -> Tetradecenoate (n-C14:1) [periplasm]
   Genes: fig|222.276.peg.5638

12. Hexadecenoate transport via facilitated irreversible diffusion (extracellular to periplasm)
   Hexadecenoate (n-C16:1) [extracellular] -> Hexadecenoate (n-C16:1) [periplasm]
   Genes: fig|222.276.peg.5638

13. Ferric 2,3-dihydroxybenzoylserine transport via ton system (extracellular)
   H+ [periplasm] + Ferric 2,3-dihydroxybenzoylserine [extracellular] -> H+ [cytoplasm] + Ferric 2,3-dihydroxybenzoylserine [periplasm]
   Genes: (fig|222.276.peg.2738 and fig|222.276.peg.2181) or (fig|222.276.peg.2181 and fig|222.276.peg.3588)

14. Chloramphenicol transport via TolC system
   H+ [periplasm] + Chloramphenicol [periplasm] -> H+ [cytoplasm] + Chloramphenicol [extracellular]
   Genes: fig|222.276.peg.1569 and fig|222.276.peg.1077 and fig|222.276.peg.1568

15. Fusidic acid transport via TolC system
   Fusidic acid [periplasm] + H+ [periplasm] -> H+ [cytoplasm] + Fusidic acid [extracellular]
   Genes: fig|222.276.peg.1569 and fig|222.276.peg.1077 and fig|222.276.peg.1568

16. Minocycline transport via TolC system
   H+ [periplasm] + Minocycline [periplasm] -> H+ [cytoplasm] + Minocycline [extracellular]
   Genes: fig|222.276.peg.1569 and fig|222.276.peg.1077 and fig|222.276.peg.1568

17. Doxorubicin transport via TolC system
   H+ [periplasm] + Doxorubicin [periplasm] -> H+ [cytoplasm] + Doxorubicin [extracellular]
   Genes: fig|222.276.peg.1569 and fig|222.276.peg.1077 and fig|222.276.peg.1568

18. Tetracycline transport via TolC system
   H+ [periplasm] + Tetracycline [periplasm] -> H+ [cytoplasm] + Tetracycline [extracellular]
   Genes: fig|222.276.peg.1569 and fig|222.276.peg.1077 and fig|222.276.peg.1568

19. Cob(1)alamin transport via ton system (extermal)
   H+ [periplasm] + Cob(I)alamin [extracellular] -> H+ [cytoplasm] + Cob(I)alamin [periplasm]
   Genes: fig|222.276.peg.3194 and fig|222.276.peg.2181

20. Cobinamide transport via ton system (extermal)
   H+ [periplasm] + Cobinamide [extracellular] -> H+ [cytoplasm] + Cobinamide [periplasm]
   Genes: fig|222.276.peg.3194 and fig|222.276.peg.2181

21. 1-O-methyl-Beta-D-glucuronate via diffusion (extracellular)
   1-O-methyl-Beta-D-glucuronate [extracellular] <-> 1-O-methyl-Beta-D-glucuronate [periplasm]

22. Adenosylcobalimin transport via ton system (extermal)
   Adenosylcobalamin [extracellular] + H+ [periplasm] -> H+ [cytoplasm] + Adenosylcobalamin [periplasm]
   Genes: fig|222.276.peg.3194 and fig|222.276.peg.2181

23. Glucose transport via diffusion (extracellular to periplasm)
   D-Glucose [extracellular] <-> D-Glucose [periplasm]

24. Ferroxamine transport via ton system (extracellular)
   H+ [periplasm] + Generic ferrioxamine-Fe-III [extracellular] -> H+ [cytoplasm] + Generic ferrioxamine-Fe-III [periplasm]
   Genes: fig|222.276.peg.2572 and fig|222.276.peg.3194

25. Fe(III)hydroxamine transport via ton system (extracellular)
   H+ [periplasm] + Fe(III)hydroxamate [extracellular] -> H+ [cytoplasm] + Fe(III)hydroxamate [periplasm]
   Genes: fig|222.276.peg.2572 and fig|222.276.peg.3194 and fig|222.276.peg.2181

26. Ferrichrome transport via ton system (extracellular)
   H+ [periplasm] + Ferrichrome [extracellular] -> H+ [cytoplasm] + Ferrichrome [periplasm]
   Genes: fig|222.276.peg.2181 and fig|222.276.peg.3194 and fig|222.276.peg.2572

27. Rifampin transport via diffusion (extracellular to periplasm)
   Rifampin [extracellular] <-> Rifampin [periplasm]
   Genes: none (spontaneous)

28. Rifampin transport via TolC system
   H+ [periplasm] + Rifampin [periplasm] -> H+ [cytoplasm] + Rifampin [extracellular]
   Genes: fig|222.276.peg.1569 and fig|222.276.peg.1077 and fig|222.276.peg.1568

29. Novobiocin transport via TolC system
   Novobiocin [periplasm] + H+ [periplasm] -> Novobiocin [extracellular] + H+ [cytoplasm]
   Genes: fig|222.276.peg.1569 and fig|222.276.peg.1077 and fig|222.276.peg.1568

30. Novobiocin transport via diffusion (extracellular to periplasm)
   Novobiocin [extracellular] <-> Novobiocin [periplasm]
   Genes: none (spontaneous)

Genes: fig|222.276.peg.5341, fig|222.276.peg.3194, fig|222.276.peg.2181, fig|222.276.peg.345, fig|222.276.peg.5638, fig|222.276.peg.4211, fig|222.276.peg.3712, fig|222.276.peg.2768, fig|222.276.peg.2738, fig|222.276.peg.3588, fig|222.276.peg.1569, fig|222.276.peg.1077, fig|222.276.peg.1568, fig|222.276.peg.2572

Subsystem: Transport, Outer Membrane